Purine and Pyrimidine Biosynthesis in Saccharomyces cerevisiae S288C
Subsystem of Model Exported from COBRA Toolbox (rangel10/tesis-repo), a genome-scale metabolic model of Saccharomyces cerevisiae S288C. It holds 52 reactions and 49 genes.

1. Adenylate cyclase (ADNCYC), EC 4.6.1.1
   ATP => CAMP + Diphosphate  (cytoplasm)
   Genes: CYR1 [YJL005W]

2. 3',5'-cyclic-nucleotide phosphodiesterase (PDE1), EC 3.1.4.17, 3.1.4.53
   CAMP + H2O => AMP + H+  (cytoplasm)
   Genes: PDE2 [YOR360C] or PDE1 [YGL248W]

3. Adenosine monophosphate deaminase (AMPDA), EC 3.5.4.17, 3.5.4.6
   AMP + H2O + H+ => IMP + Ammonium  (cytoplasm)
   Genes: AMD1 [YML035C]

4. Adenylosuccinate synthase (ADSS), EC 6.3.4.4
   L-Aspartate + GTP + IMP => N6-(1,2-Dicarboxyethyl)-AMP + GDP + 2 H+ + Phosphate  (cytoplasm)
   Genes: ADE12 [YNL220W]

5. Adenylsuccinate lyase (ADSL1r), EC 4.3.2.2
   N6-(1,2-Dicarboxyethyl)-AMP <=> AMP + Fumarate  (cytoplasm)
   Genes: ADE13 [YLR359W]

6. Adenylosuccinate lyase (ADSL2r), EC 4.3.2.2
   (S)-2-[5-Amino-1-(5-phospho-D-ribosyl)imidazole-4-carboxamido]succinate <=> 5-Amino-1-(5-Phospho-D-ribosyl)imidazole-4-carboxamide + Fumarate  (cytoplasm)
   Genes: ADE13 [YLR359W]

7. Phosphoribosylaminoimidazolecarboxamide formyltransferase (AICART), EC 2.1.2.3
   10-Formyltetrahydrofolate + 5-Amino-1-(5-Phospho-D-ribosyl)imidazole-4-carboxamide <=> 5-Formamido-1-(5-phospho-D-ribosyl)imidazole-4-carboxamide + 5,6,7,8-Tetrahydrofolate  (cytoplasm)
   Genes: ADE16 [YLR028C] or ADE17 [YMR120C]

8. IMP cyclohydrolase (IMPC), EC 2.1.2.3, 3.5.4.10
   H2O + IMP <=> 5-Formamido-1-(5-phospho-D-ribosyl)imidazole-4-carboxamide  (cytoplasm)
   Genes: ADE16 [YLR028C] or ADE17 [YMR120C]

9. Fumarate dependent DHORD (DHORDfum), EC 1.3.98.1
   (S)-Dihydroorotate + Fumarate => Orotate + Succinate  (cytoplasm)
   Genes: URA1 [YKL216W]

10. Orotate phosphoribosyltransferase (ORPT), EC 2.4.2.10
   Orotidine 5'-phosphate + Diphosphate <=> Orotate + 5-Phospho-alpha-D-ribose 1-diphosphate  (cytoplasm)
   Genes: URA5 [YML106W] or URA10 [YMR271C]

11. Glutamine phosphoribosyldiphosphate amidotransferase (GLUPRT), EC 2.4.2.14
   L-Glutamine + H2O + 5-Phospho-alpha-D-ribose 1-diphosphate => L-Glutamate + Diphosphate + 5-Phospho-beta-D-ribosylamine  (cytoplasm)
   Genes: ADE4 [YMR300C]

12. Phosphoribosylglycinamide synthase (PRAGSr), EC 6.3.4.13
   ATP + Glycine + 5-Phospho-beta-D-ribosylamine <=> ADP + N1-(5-Phospho-D-ribosyl)glycinamide + H+ + Phosphate  (cytoplasm)
   Genes: ADE57 [YGL234W]

13. Phosphoribosylglycinamide formyltransferase (GARFT), EC 2.1.2.2
   10-Formyltetrahydrofolate + N1-(5-Phospho-D-ribosyl)glycinamide => N2-Formyl-N1-(5-phospho-D-ribosyl)glycinamide + H+ + 5,6,7,8-Tetrahydrofolate  (cytoplasm)
   Genes: ADE8 [YDR408C]

14. Phosphoribosylformylglycinamidine synthase (PRFGS), EC 6.3.5.3
   ATP + N2-Formyl-N1-(5-phospho-D-ribosyl)glycinamide + L-Glutamine + H2O => ADP + 2-(Formamido)-N1-(5-phospho-D-ribosyl)acetamidine + L-Glutamate + H+ + Phosphate  (cytoplasm)
   Genes: ADE6 [YGR061C]

15. Phosphoribosylaminoimidazole synthase (PRAIS), EC 6.3.3.1
   ATP + 2-(Formamido)-N1-(5-phospho-D-ribosyl)acetamidine => ADP + 5-amino-1-(5-phospho-D-ribosyl)imidazole + 2 H+ + Phosphate  (cytoplasm)
   Genes: ADE57 [YGL234W]

16. Phosphoribosylaminoimidazole carboxylase (AIRCr), EC 4.1.1.21
   5-amino-1-(5-phospho-D-ribosyl)imidazole + CO2 <=> 5-amino-1-(5-phospho-D-ribosyl)imidazole-4-carboxylate + H+  (cytoplasm)
   Genes: ADE2 [YOR128C]

17. Phosphoribosylaminoimidazolesuccinocarboxamide synthase (PRASCSi), EC 6.3.2.6
   5-amino-1-(5-phospho-D-ribosyl)imidazole-4-carboxylate + L-Aspartate + ATP <=> (S)-2-[5-Amino-1-(5-phospho-D-ribosyl)imidazole-4-carboxamido]succinate + ADP + H+ + Phosphate  (cytoplasm)
   Genes: ADE1 [YAR015W]

18. Uracil phosphoribosyltransferase (UPPRT), EC 2.4.2.9
   5-Phospho-alpha-D-ribose 1-diphosphate + Uracil => Diphosphate + UMP  (cytoplasm)
   Genes: FUR1 [YHR128W]

19. IMP dehydrogenase (IMPD), EC 1.1.1.205
   H2O + IMP + NAD+ => H+ + NADH + Xanthosine 5'-phosphate  (cytoplasm)
   Genes: IMD2 [YHR216W] or IMD3 [YLR432W] or YAR075W or IMD4 [YML056C] or YAR073W

20. GMP synthase (GMPS2), EC 6.3.5.2
   ATP + L-Glutamine + H2O + Xanthosine 5'-phosphate => AMP + L-Glutamate + GMP + 2 H+ + Diphosphate  (cytoplasm)
   Genes: GUA1 [YMR217W]

21. Guanylate kinase (GMP:ATP) (GK1), EC 2.7.4.8
   ATP + GMP <=> ADP + GDP  (cytoplasm)
   Genes: GUK1 [YDR454C]

22. Guanylate kinase  GMPdATP (GK2), EC 2.7.4.8
   DATP + GMP <=> DADP + GDP  (cytoplasm)
   Genes: GUK1 [YDR454C]

23. Aspartate carbamoyltransferase (ASPCT), EC 2.1.3.2
   L-Aspartate + Carbamoyl phosphate => N-Carbamoyl-L-aspartate + H+ + Phosphate  (cytoplasm)
   Genes: URA2 [YJL130C]

24. Dihydroorotase (DHORTS), EC 3.5.2.3
   (S)-Dihydroorotate + H2O <=> N-Carbamoyl-L-aspartate + H+  (cytoplasm)
   Genes: URA4 [YLR420W] or URA2 [YJL130C]

25. ATP adenylyltransferase (ATPATF1), EC 2.7.7.53
   ADP + ATP + H+ => P1,P4-Bis(5'-adenosyl) tetraphosphate + Phosphate  (cytoplasm)
   Genes: APA2 [YDR530C]

26. Ap4A hydrolase (AP4AH), EC 3.6.1.41
   P1,P4-Bis(5'-adenosyl) tetraphosphate + H2O <=> 2 ADP + 2 H+  (cytoplasm)
   Genes: HNT2 [YDR305C]

27. ATP adenylyltransferase (ATPATF2)
   ADP + GTP + H+ => P1 5 adenosyl P4 5 guanosyl tetraphosphate + Phosphate  (cytoplasm)
   Genes: APA1 [YCL050C]

28. ATP adenylyltransferase (ATPATF3), EC 2.7.7.53
   GDP + GTP + H+ => P1,P4-Bis(5'-guanosyl) tetraphosphate + Phosphate  (cytoplasm)
   Genes: APA1 [YCL050C]

29. Cytosine deaminase (CSND), EC 3.5.4.1
   Cytosine + H2O + H+ => Ammonium + Uracil  (cytoplasm)
   Genes: FCY1 [YPR062W]

30. Deoxyuridine phosphorylase (DURIPP), EC 2.4.2.1, 2.4.2.2, 2.4.2.3
   Deoxyuridine + Phosphate <=> 2-Deoxy-D-ribose 1-phosphate + Uracil  (cytoplasm)
   Genes: PNP1 [YLR209C]

31. Thymidine phosphorylase (TMDPP), EC 2.4.2.2, 2.4.2.4
   Phosphate + Thymidine <=> 2-Deoxy-D-ribose 1-phosphate + Thymine  (cytoplasm)
   Genes: PNP1 [YLR209C]

32. YUMP synthetase (YUMPS)
   Alpha-D-Ribose 5-phosphate + Uracil <=> H2O + Pseudouridine 5 phosphate  (cytoplasm)
   Genes: DEG1 [YFL001W] or PUS1 [YPL212C] or PUS2 [YGL063W] or PUS4 [YNL292W]

33. CTP synthase  NH3 (CTPS1), EC 6.3.4.2
   ATP + Ammonium + UTP => ADP + CTP + 2 H+ + Phosphate  (cytoplasm)
   Genes: URA7 [YBL039C] or URA8 [YJR103W]

34. CTP synthase (glutamine) (CTPS2), EC 6.3.4.2
   ATP + L-Glutamine + H2O + UTP => ADP + CTP + L-Glutamate + 2 H+ + Phosphate  (cytoplasm)
   Genes: URA7 [YBL039C] or URA8 [YJR103W]

35. Cytidine deaminase (CYTD), EC 3.5.4.5
   Cytidine + H2O + H+ => Ammonium + Uridine  (cytoplasm)
   Genes: CDD1 [YLR245C]

36. Uridine kinase  ATPUridine (URIK1), EC 2.7.1.213, 2.7.1.48
   ATP + Uridine => ADP + H+ + UMP  (cytoplasm)
   Genes: URK1 [YNR012W]

37. Uridine kinase (GTP:Uridine) (URIK2), EC 2.7.1.48
   GTP + Uridine => GDP + H+ + UMP  (cytoplasm)
   Genes: URK1 [YNR012W]

38. DCMP deaminase (DCMPDA), EC 3.5.4.12
   DCMP + H2O + H+ <=> DUMP + Ammonium  (cytoplasm)
   Genes: DCD1 [YHR144C]

39. Thymidylate synthase (TMDS), EC 2.1.1.45
   DUMP + 5,10-Methylenetetrahydrofolate => 7,8-Dihydrofolate + DTMP  (cytoplasm)
   Genes: CDC21 [YOR074C]

40. Deoxyguanylate kinase (dGMP:ATP) (DGK1), EC 2.7.4.12, 2.7.4.13, 2.7.4.8
   ATP + DGMP <=> ADP + DGDP  (cytoplasm)
   Genes: GUK1 [YDR454C]

41. Dihydoorotic acid  ubiquinone 6   irreversible (DHORD4i), EC 1.3.3.1
   (S)-Dihydroorotate [cytoplasm] + Ubiquinone 6 [mitochondrion] => Orotate [cytoplasm] + Ubiquinol 6 [mitochondrion]
   Genes: URA1 [YKL216W]

42. Dihydoorotic acid dehydrogenase  irreversible (DHORDi), EC 1.3.99.11
   (S)-Dihydroorotate + O2 => Hydrogen peroxide + Orotate  (cytoplasm)
   Genes: URA1 [YKL216W]

43. Deoxyuridine kinase (ATP:Deoxyuridine) (DURIK1), EC 2.7.1.145, 2.7.1.21
   ATP + Deoxyuridine => ADP + DUMP + H+  (cytoplasm)

44. DUTP diphosphatase (DUTPDP), EC 3.6.1.-, 3.6.1.23, 3.6.1.9
   DUTP + H2O => DUMP + H+ + Diphosphate  (cytoplasm)
   Genes: DUT1 [YBR252W]

45. Orotidine-5'-phosphate decarboxylase (OMPDC), EC 4.1.1.23
   H+ + Orotidine 5'-phosphate => CO2 + UMP  (cytoplasm)
   Genes: URA3 [YEL021W]

46. 3  5  cyclic nucleotide phosphodiesterase (PDE2), EC 3.1.4.17
   3 5 Cyclic dAMP + H2O => DAMP + H+  (cytoplasm)
   Genes: PDE2 [YOR360C]

47. 3  5  cyclic nucleotide phosphodiesterase (PDE3)
   3 5 Cyclic IMP + H2O => H+ + IMP  (cytoplasm)
   Genes: PDE2 [YOR360C]

48. 3',5'-cyclic-nucleotide phosphodiesterase (PDE4), EC 3.1.4.17, 3.1.4.35
   3',5'-Cyclic GMP + H2O => GMP + H+  (cytoplasm)
   Genes: PDE2 [YOR360C]

49. 3  5  cyclic nucleotide phosphodiesterase (PDE5)
   3 5 Cyclic CMP + H2O => CMP + H+  (cytoplasm)
   Genes: PDE2 [YOR360C]

50. Thymidine kinase (ATP:thymidine) (TMDK1), EC 2.7.1.145, 2.7.1.21
   ATP + Thymidine => ADP + DTMP + H+  (cytoplasm)

51. Thioredoxin reductase (NADPH) (TRDR), EC 1.6.4.5, 1.8.1.9
   H+ + NADPH + Oxidized thioredoxin => NADP+ + Reduced thioredoxin  (cytoplasm)
   Genes: (TRR1 [YDR353W] and TRR1 [YDR353W]) or TRX1 [YLR043C] or (TRR1 [YDR353W] and TRX2 [YGR209C])

52. Thioredoxin reductase  NADPH (TRDRm), EC 1.6.4.5, 1.8.1.9
   H+ + NADPH + Oxidized thioredoxin => NADP+ + Reduced thioredoxin  (mitochondrion)
   Genes: TRR2 [YHR106W] and TRX3 [YCR083W]

Genes: CYR1, ADE13, ADE12, ADE16, ADE17, ADE2, AMD1, HNT2, URA2, APA2, APA1, FCY1, URA7, URA8, CDD1, DCD1, GUK1, URA1, URA4, PNP1, DUT1, ADE8, ADE4, GUA1, IMD2, IMD3, YAR075W, IMD4, YAR073W, URA3, URA5, URA10, PDE2, PDE1, ADE57, ADE1, ADE6, CDC21, TRR1, TRX1, TRX2, TRR2, TRX3, FUR1, URK1, DEG1, PUS1, PUS2, PUS4